Lreu_ca_gp_0531 (Lactobacillus_reuteri_MM41A_GEM): Cofactor and Prosthetic Group Biosynthesis
Organism: Limosilactobacillus reuteri
103 reactions and 64 genes.
The model file names no subsystems; reactions are grouped by the subsystem or pathway that their identifiers have in BiGG, VMH, KEGG or MetaCyc, so a group may be only a fragment of its pathway.

1. S-adenosylmethione:2-demthylmenaquinole methyltransferase (menaquinone 8) (AMMQLT8), EC 2.1.1.163
   2-Demethylmenaquinol 8 + S-Adenosyl-L-methionine → S-Adenosyl-L-homocysteine + H+ + Menaquinol 8  (cytosol)

2. Biotin synthase (BTS3r), EC 2.8.1.6
   Dethiobiotin + 2 Sulfur ⇌ Biotin + Hydrogen sulfide  (cytosol)

3. Cyclic pyranopterin monophosphate synthase (CPMPS), EC 4.1.99.18
   GTP + H2O → Cyclic pyranopterin monophosphate + Diphosphate  (cytosol)

4. Molybdopterin synthase (MPTS)
   Cyclic pyranopterin monophosphate + Cu2+ + 2 MoaD Protein with thiocarboxylate → 5 H+ + 2 MoaD Protein with carboxylate + Molybdopterin  (cytosol)
   Genes: G_MBLCLPDI_01117

5. Molybdopterin synthase sulfurylase (MPTSS)
   ATP + H+ + MoaD Protein with carboxylate → MoaD Protein with bound AMP + Diphosphate  (cytosol)

6. MoaD sulfuration (nadh, assumed) (MOADSUx)
   IscS with bound sulfur + MoaD Protein with bound AMP + NADH → AMP + IscS sulfur acceptor protein + MoaD Protein with thiocarboxylate + NAD+  (cytosol)
   Genes: G_MBLCLPDI_00552 or G_MBLCLPDI_00685

7. ISC Cysteine desulfuration (ICYSDS)
   L-Cysteine + IscS sulfur acceptor protein → L-Alanine + IscS with bound sulfur  (cytosol)
   Genes: G_MBLCLPDI_00552 or G_MBLCLPDI_00685

8. Alanine transaminase (ALATA_L2)
   L-Alanine + Pyridoxal 5'-phosphate → Pyridoxamine 5'-phosphate + Pyruvate  (cytosol)
   Genes: G_MBLCLPDI_00504

9. Hypothetical enyme (HYPOE), EC 3.1.3.74
   H2O + Pyridoxamine 5'-phosphate → Phosphate + Pyridoxamine  (cytosol)
   Genes: G_MBLCLPDI_00614

10. Pyridoxamine kinase (PYDAMK), EC 2.7.1.35
   ATP + Pyridoxamine → ADP + H+ + Pyridoxamine 5'-phosphate  (cytosol)

11. Pyridoxamine 5'-phosphate oxidase (PYAM5PO), EC 1.4.3.5
   H2O + O2 + Pyridoxamine 5'-phosphate → Hydrogen peroxide + Ammonium + Pyridoxal 5'-phosphate  (cytosol)

12. D-alanine transaminase (ALATA_D2)
   D-Alanine + Pyridoxal 5'-phosphate → Pyridoxamine 5'-phosphate + Pyruvate  (cytosol)
   Genes: G_MBLCLPDI_00504

13. 1-deoxy-D-xylulose 5-phosphate synthase (DXPS), EC 2.2.1.7
   Glyceraldehyde 3-phosphate + H+ + Pyruvate → CO2 + 1-deoxy-D-xylulose 5-phosphate  (cytosol)
   Genes: G_MBLCLPDI_01045

14. 1-deoxy-D-xylulose reductoisomerase (DXPRIi), EC 1.1.1.267
   1-deoxy-D-xylulose 5-phosphate + H+ + NADPH → 2-C-methyl-D-erythritol 4-phosphate + NADP+  (cytosol)

15. 2-C-methyl-D-erythritol 4-phosphate cytidylyltransferase (MEPCT), EC 2.7.7.60
   2-C-methyl-D-erythritol 4-phosphate + CTP + H+ → 4-(cytidine 5'-diphospho)-2-C-methyl-D-erythritol + Diphosphate  (cytosol)

16. 4-(cytidine 5'-diphospho)-2-C-methyl-D-erythritol kinase (CDPMEK), EC 2.7.1.148
   4-(cytidine 5'-diphospho)-2-C-methyl-D-erythritol + ATP → 2-phospho-4-(cytidine 5'-diphospho)-2-C-methyl-D-erythritol + ADP + H+  (cytosol)
   Genes: G_MBLCLPDI_00233

17. 2-C-methyl-D-erythritol 2,4-cyclodiphosphate synthase (MECDPS), EC 4.6.1.12
   2-phospho-4-(cytidine 5'-diphospho)-2-C-methyl-D-erythritol → 2-C-methyl-D-erythritol 2,4-cyclodiphosphate + CMP  (cytosol)

18. Pyridoxal 5-phosphate phosphatase (PYDXPP), EC 3.1.3.74
   H2O + Pyridoxal 5'-phosphate → Phosphate + Pyridoxal  (cytosol)
   Genes: G_MBLCLPDI_00614 or G_MBLCLPDI_00986

19. Pyridoxal kinase (PYDXK), EC 2.7.1.35
   ATP + Pyridoxal → ADP + H+ + Pyridoxal 5'-phosphate  (cytosol)

20. ISC [2Fe-2S] regeneration (I2FE2SR)
   [2Fe-1S] desulfurated iron-sulfur cluster + IscS with bound sulfur + IscU scaffold protein → 4 H+ + IscS sulfur acceptor protein + IscU with bound [2Fe-2S] cluster  (cytosol)
   Genes: (G_MBLCLPDI_00552 and G_MBLCLPDI_00980) or (G_MBLCLPDI_00685 and G_MBLCLPDI_00980)

21. ISC [2Fe-2S] Synthesis II (I2FE2SS2)
   FADH2 + 2 Fe2+ + 2 IscS with bound sulfur + IscU with bound [2Fe-2S] cluster → FAD + 6 H+ + 2 IscS sulfur acceptor protein + IscU with two bound [2Fe-2S] clusters  (cytosol)
   Genes: (G_MBLCLPDI_00552 and G_MBLCLPDI_00980) or (G_MBLCLPDI_00685 and G_MBLCLPDI_00980)

22. ISC [4Fe-4S] Reduction (I4FE4SR)
   FADH2 + 2 H+ + IscU with two bound [2Fe-2S] clusters → FAD + IscU with bound [4Fe-4S] cluster  (cytosol)
   Genes: G_MBLCLPDI_00980 or (G_MBLCLPDI_00552 and G_MBLCLPDI_00980) or (G_MBLCLPDI_00685 and G_MBLCLPDI_00980)

23. ISC [4Fe-4S] Transfer (I4FE4ST)
   4 H+ + IscU with bound [4Fe-4S] cluster → [4Fe-4S] iron-sulfur cluster + IscU scaffold protein  (cytosol)
   Genes: G_MBLCLPDI_00980 or (G_MBLCLPDI_00552 and G_MBLCLPDI_00980) or (G_MBLCLPDI_00685 and G_MBLCLPDI_00980)

24. Lipoate synthase (LIPOS)
   [4Fe-4S] iron-sulfur cluster + 2 S-Adenosyl-L-methionine + H+ + NAD+ + Octanoate (protein bound) → [2Fe-2S] iron-sulfur cluster + 2 5'-Deoxyadenosine + 2 Fe2+ + Lipoate (protein bound) + 2 L-Methionine + NADH  (cytosol)

25. Biotin synthase (BTS5)
   [2Fe-2S] iron-sulfur cluster + S-Adenosyl-L-methionine + Dethiobiotin → [2Fe-1S] desulfurated iron-sulfur cluster + Biotin + 5'-Deoxyadenosine + H+ + L-Methionine  (cytosol)

26. SUF [2Fe-2S] regeneration (S2FE2SR)
   [2Fe-1S] desulfurated iron-sulfur cluster + ATP + H2O + SufBCD scaffold complex + SufSE with bound sulfur → ADP + 5 H+ + Phosphate + SufBCD with bound [2Fe-2S] cluster + SufSE sulfur acceptor complex  (cytosol)
   Genes: G_MBLCLPDI_00977 or (G_MBLCLPDI_00977 and G_MBLCLPDI_00979) or (G_MBLCLPDI_00977 and G_MBLCLPDI_00981) or (G_MBLCLPDI_00977 and G_MBLCLPDI_00979 and G_MBLCLPDI_00981)

27. SUF [2Fe-2S] Synthesis II (S2FE2SS2)
   ATP + FADH2 + 2 Fe2+ + H2O + SufBCD with bound [2Fe-2S] cluster + 2 SufSE with bound sulfur → ADP + FAD + 7 H+ + Phosphate + SufBCD with two bound [2Fe-2S] clusters + 2 SufSE sulfur acceptor complex  (cytosol)
   Genes: G_MBLCLPDI_00977 or (G_MBLCLPDI_00977 and G_MBLCLPDI_00979) or (G_MBLCLPDI_00977 and G_MBLCLPDI_00981) or (G_MBLCLPDI_00977 and G_MBLCLPDI_00979 and G_MBLCLPDI_00981)

28. SUF [4Fe-4S] Reduction (S4FE4SR)
   FADH2 + 2 H+ + SufBCD with two bound [2Fe-2S] clusters → FAD + SufBCD with bound [4Fe-4S] cluster  (cytosol)
   Genes: G_MBLCLPDI_00977 or (G_MBLCLPDI_00977 and G_MBLCLPDI_00981)

29. SUF [4Fe-4S] Transfer (S4FE4ST)
   4 H+ + SufBCD with bound [4Fe-4S] cluster → [4Fe-4S] iron-sulfur cluster + SufBCD scaffold complex  (cytosol)
   Genes: G_MBLCLPDI_00977 and G_MBLCLPDI_00981

30. SUF Cysteine desulfuration (SCYSDS)
   L-Cysteine + SufSE sulfur acceptor complex → L-Alanine + SufSE with bound sulfur  (cytosol)
   Genes: G_MBLCLPDI_00979

31. SUF [2Fe-2S] Transfer (S2FE2ST)
   4 H+ + SufBCD with bound [2Fe-2S] cluster → [2Fe-2S] iron-sulfur cluster + SufBCD scaffold complex  (cytosol)
   Genes: G_MBLCLPDI_00977 and G_MBLCLPDI_00981

32. 5'-deoxyadenosine nuclosidase (5DOAN)
   5'-Deoxyadenosine + H2O → 5'-deoxyribose + Adenine  (cytosol)
   Genes: G_MBLCLPDI_00684

33. ISC [2Fe-2S] Transfer (I2FE2ST)
   4 H+ + IscU with bound [2Fe-2S] cluster → [2Fe-2S] iron-sulfur cluster + IscU scaffold protein  (cytosol)
   Genes: G_MBLCLPDI_00980 or (G_MBLCLPDI_00552 and G_MBLCLPDI_00980) or (G_MBLCLPDI_00685 and G_MBLCLPDI_00980)

34. Molybdopterin adenylyltransferase (MPTAT), EC 2.7.7.75
   ATP + H+ + Molybdopterin → Adenylated molybdopterin + Diphosphate  (cytosol)
   Genes: G_MBLCLPDI_01105

35. Bis-molybdenum cofactor synthase (BMOCOS)
   Molybdenum cofactor + Adenylated molybdopterin → AMP + Bis-molybdenum cofactor + Cu2+  (cytosol)
   Genes: G_MBLCLPDI_01106

36. Bis-molybdopterin guanine dinucleotide synthase (single GDP) (BMOGDS1)
   Bis-molybdenum cofactor + GTP + H+ → Bis-molybdopterin mono-guanine dinucleotide + Diphosphate  (cytosol)
   Genes: G_MBLCLPDI_01107

37. Bis-molybdopterin guanine dinucleotide synthase (BMOGDS2)
   Bis-molybdopterin mono-guanine dinucleotide + GTP + H+ → Bis-molybdopterin guanine dinucleotide + Diphosphate  (cytosol)
   Genes: G_MBLCLPDI_01107

38. Molybdenum cofactor synthase (MOCOS)
   2 H+ + Molybdate + Adenylated molybdopterin → AMP + Cu2+ + H2O + Molybdenum cofactor  (cytosol)
   Genes: G_MBLCLPDI_01106

39. 3,4-Dihydroxy-2-butanone-4-phosphate synthase (DB4PS), EC 4.1.99.12
   D-Ribulose 5-phosphate → 3,4-dihydroxy-2-butanone 4-phosphate + Formate + H+  (cytosol)
   Genes: G_MBLCLPDI_00966

40. Riboflavin synthase (RBFSa), EC 2.5.1.78, 2.5.1.9
   4-(1-D-Ribitylamino)-5-aminouracil + 3,4-dihydroxy-2-butanone 4-phosphate → 6,7-Dimethyl-8-(1-D-ribityl)lumazine + 2 H2O + Phosphate  (cytosol)
   Genes: G_MBLCLPDI_00967 or (G_MBLCLPDI_00965 and G_MBLCLPDI_00967)

41. Riboflavin synthase (RBFSb), EC 2.5.1.9
   2 6,7-Dimethyl-8-(1-D-ribityl)lumazine → 4-(1-D-Ribitylamino)-5-aminouracil + Riboflavin  (cytosol)
   Genes: G_MBLCLPDI_00967 or (G_MBLCLPDI_00965 and G_MBLCLPDI_00967)

42. Riboflavin kinase (RBFK), EC 2.7.1.26
   ATP + Riboflavin → ADP + FMN + H+  (cytosol)
   Genes: G_MBLCLPDI_00787

43. FMN adenylyltransferase (FMNAT), EC 2.7.7.2
   ATP + FMN + H+ → FAD + Diphosphate  (cytosol)
   Genes: G_MBLCLPDI_00787

44. FMN reductase (FMNRx), EC 1.5.1.-, 1.5.1.36, 1.5.1.39
   FMN + H+ + NADH → Reduced FMN + NAD+  (cytosol)
   Genes: G_MBLCLPDI_00031

45. FMN reductase (FMNRx2), EC 1.5.1.-, 1.5.1.38, 1.5.1.39
   FMN + H+ + NADPH → Reduced FMN + NADP+  (cytosol)
   Genes: G_MBLCLPDI_00031

46. 1-hydroxy-2-methyl-2-(E)-butenyl 4-diphosphate reductase (dmpp) (DMPPS), EC 1.17.1.2
   1-hydroxy-2-methyl-2-(E)-butenyl 4-diphosphate + H+ + NADH → Dimethylallyl diphosphate + H2O + NAD+  (cytosol)
   Genes: G_MBLCLPDI_00851

47. Dimethylallyltranstransferase (DMATT), EC 2.5.1.1
   Dimethylallyl diphosphate + Isopentenyl diphosphate → Geranyl diphosphate + Diphosphate  (cytosol)
   Genes: G_MBLCLPDI_01313

48. Geranyltranstransferase (GRTT), EC 2.5.1.10
   Geranyl diphosphate + Isopentenyl diphosphate → Farnesyl diphosphate + Diphosphate  (cytosol)
   Genes: G_MBLCLPDI_01313

49. Octaprenyl pyrophosphate synthase (OCTDPS), EC 2.5.1.90
   Farnesyl diphosphate + 5 Isopentenyl diphosphate → All-trans-Octaprenyl diphosphate + 5 Diphosphate  (cytosol)

50. 1,4-dihydroxy-2-naphthoate octaprenyltransferase (DHNAOT)
   1,4-Dihydroxy-2-naphthoate + All-trans-Octaprenyl diphosphate → 2-Demethylmenaquinone 8 + CO2 + H+ + Diphosphate  (cytosol)
   Genes: G_MBLCLPDI_01210

51. Isopentenyl-diphosphate D-isomerase (IPDDI), EC 5.3.3.2
   Isopentenyl diphosphate ⇌ Dimethylallyl diphosphate  (cytosol)
   Genes: G_MBLCLPDI_00999

52. FAD reductase (FADRx), EC 1.5.1.36, 1.5.1.37, 1.5.1.45
   FAD + H+ + NADH → FADH2 + NAD+  (cytosol)
   Genes: G_MBLCLPDI_01138

53. Gamma-glutamylcysteine synthetase (GLUCYS), EC 6.3.2.2
   ATP + L-Cysteine + L-Glutamate → ADP + Gamma-L-Glutamyl-L-cysteine + H+ + Phosphate  (cytosol)
   Genes: G_MBLCLPDI_00066 or G_MBLCLPDI_01546

54. Glutathione synthetase (GTHS), EC 6.3.2.3
   ATP + Gamma-L-Glutamyl-L-cysteine + Glycine → ADP + Reduced glutathione + H+ + Phosphate  (cytosol)

55. Glutathione oxidoreductase (GTHOr), EC 1.8.1.7
   Oxidized glutathione + H+ + NADPH ⇌ 2 Reduced glutathione + NADP+  (cytosol)
   Genes: G_MBLCLPDI_01561

56. Glutathione hydralase (periplasmic) (GTHRDHpp), EC 3.4.19, 3.4.19.13
   Reduced glutathione + H2O → Cys-Gly + L-Glutamate  (periplasm)

57. GTP cyclohydrolase I (GTPCI), EC 3.5.4.16
   GTP + H2O → 2-Amino-4-hydroxy-6-(erythro-1,2,3-trihydroxypropyl)dihydropteridine triphosphate + Formate + H+  (cytosol)
   Genes: G_MBLCLPDI_01414

58. Dihydroneopterin triphosphate pyrophosphatase (DNTPPA), EC 3.6.1.67
   2-Amino-4-hydroxy-6-(erythro-1,2,3-trihydroxypropyl)dihydropteridine triphosphate + H2O → Dihydroneopterin monophosphate + H+ + Diphosphate  (cytosol)
   Genes: G_MBLCLPDI_00848 or G_MBLCLPDI_01579

59. Dihydroneopterin monophosphate dephosphorylase (DNMPPA), EC 3.6.1, 3.6.1.-
   Dihydroneopterin monophosphate + H2O → Dihydroneopterin + Phosphate  (cytosol)
   Genes: G_MBLCLPDI_00848 or G_MBLCLPDI_01579

60. Dihydroneopterin aldolase reversible (DHNPA2r), EC 4.1.2.25
   Dihydroneopterin ⇌ 6-hydroxymethyl dihydropterin + Glycolaldehyde  (cytosol)

61. 6-hydroxymethyl-dihydropterin pyrophosphokinase (HPPK2), EC 2.7.6.3
   6-hydroxymethyl dihydropterin + ATP → 6-hydroxymethyl-dihydropterin pyrophosphate + AMP + H+  (cytosol)
   Genes: G_MBLCLPDI_01415

62. Dihydropteroate synthase (DHPS2), EC 2.5.1.15
   4-Aminobenzoate + 6-hydroxymethyl-dihydropterin pyrophosphate → Dihydropteroate + Diphosphate  (cytosol)
   Genes: G_MBLCLPDI_01411

63. Dihydrofolate synthase (DHFS), EC 6.3.2.12, 6.3.2.17
   ATP + Dihydropteroate + L-Glutamate → ADP + 7,8-Dihydrofolate + H+ + Phosphate  (cytosol)
   Genes: G_MBLCLPDI_00560 or G_MBLCLPDI_01411 or G_MBLCLPDI_01413

64. Dihydrofolate reductase (DHFR), EC 1.5.1.3
   7,8-Dihydrofolate + H+ + NADPH ⇌ NADP+ + 5,6,7,8-Tetrahydrofolate  (cytosol)
   Genes: G_MBLCLPDI_00858

65. GTP cyclohydrolase II (25drapp) (GTPCII2), EC 3.5.4.25
   GTP + 3 H2O → 2,5-Diamino-6-(ribosylamino)-4-(3H)-pyrimidinone 5'-phosphate + Formate + 2 H+ + Diphosphate  (cytosol)
   Genes: G_MBLCLPDI_00966

66. Diaminohydroxyphosphoribosylaminopryrimidine deaminase (25drapp) (DHPPDA2), EC 3.5.4.26
   2,5-Diamino-6-(ribosylamino)-4-(3H)-pyrimidinone 5'-phosphate + H2O + H+ → 5-Amino-6-(5'-phosphoribosylamino)uracil + Ammonium  (cytosol)

67. 5-amino-6-(5-phosphoribosylamino)uracil reductase (APRAUR), EC 1.1.1.193
   5-Amino-6-(5'-phosphoribosylamino)uracil + H+ + NADPH → 5-Amino-6-(5'-phosphoribitylamino)uracil + NADP+  (cytosol)
   Genes: G_MBLCLPDI_00964

68. Pyrimidine phosphatase (PMDPHT), EC 3.1.3.-, 3.1.3.104
   5-Amino-6-(5'-phosphoribitylamino)uracil + H2O → 4-(1-D-Ribitylamino)-5-aminouracil + Phosphate  (cytosol)

69. GTP diphosphokinase (GTPDPK), EC 2.7.6.5
   ATP + GTP → AMP + Guanosine 3'-diphosphate 5'-triphosphate + H+  (cytosol)
   Genes: G_MBLCLPDI_00648 or G_MBLCLPDI_00809

70. Guanosine-5'-triphosphate,3'-diphosphate diphosphatase (GTPDPDP), EC 3.6.1.11, 3.6.1.40
   Guanosine 3'-diphosphate 5'-triphosphate + H2O → H+ + Phosphate + Guanosine 3',5'-bis(diphosphate)  (cytosol)
   Genes: G_MBLCLPDI_00222

71. Guanosine-3',5'-bis(diphosphate) 3'-diphosphatase (PPGPPDP), EC 3.1.7.2
   H2O + Guanosine 3',5'-bis(diphosphate) → GDP + Diphosphate  (cytosol)

72. Hydroxyethylthiazole kinase (HETZK), EC 2.7.1.50
   4-Methyl-5-(2-hydroxyethyl)-thiazole + ATP → 4-Methyl-5-(2-phosphoethyl)-thiazole + ADP + H+  (cytosol)
   Genes: G_MBLCLPDI_01138

73. Thiamine-phosphate diphosphorylase (TMPPP), EC 2.5.1.3
   2-Methyl-4-amino-5-hydroxymethylpyrimidine diphosphate + 4-Methyl-5-(2-phosphoethyl)-thiazole + H+ → Diphosphate + Thiamin monophosphate  (cytosol)
   Genes: G_MBLCLPDI_01139 or G_MBLCLPDI_01140

74. Thiamine-phosphate kinase (TMPK), EC 2.7.4.16
   ATP + Thiamin monophosphate → ADP + Thiamine diphosphate  (cytosol)

75. Thiamin pyrophosphatase (TDP), EC 3.6.1, 3.6.1.-, 3.6.1.15
   H2O + Thiamine diphosphate → H+ + Phosphate + Thiamin monophosphate  (cytosol)
   Genes: G_MBLCLPDI_01795

76. Hydroxymethylpyrimidine kinase (ATP) (HMPK1), EC 2.7.1.49
   4-Amino-5-hydroxymethyl-2-methylpyrimidine + ATP → 4-Amino-2-methyl-5-phosphomethylpyrimidine + ADP + H+  (cytosol)
   Genes: G_MBLCLPDI_01139

77. Phosphomethylpyrimidine kinase (PMPK), EC 2.7.4.7
   4-Amino-2-methyl-5-phosphomethylpyrimidine + ATP → 2-Methyl-4-amino-5-hydroxymethylpyrimidine diphosphate + ADP  (cytosol)
   Genes: G_MBLCLPDI_01139

78. 2-Methyl-4-amino-5-hydroxymethylpyrimidine diphosphatase (2MAHMP)
   2-Methyl-4-amino-5-hydroxymethylpyrimidine diphosphate + H2O → 4-Amino-2-methyl-5-phosphomethylpyrimidine + H+ + Phosphate  (cytosol)
   Genes: G_MBLCLPDI_01795

79. Isochorismate synthase (ICHORS), EC 5.4.4.2
   Chorismate ⇌ Isochorismate  (cytosol)

80. 1-hydroxy-2-methyl-2-(E)-butenyl 4-diphosphate reductase (ipdp) (IPDPS), EC 1.17.1.2
   1-hydroxy-2-methyl-2-(E)-butenyl 4-diphosphate + H+ + NADH → H2O + Isopentenyl diphosphate + NAD+  (cytosol)
   Genes: G_MBLCLPDI_00851

81. 3-methyl-2-oxobutanoate hydroxymethyltransferase (MOHMT), EC 2.1.2.11
   3-Methyl-2-oxobutanoate + H2O + 5,10-Methylenetetrahydrofolate → 2-Dehydropantoate + 5,6,7,8-Tetrahydrofolate  (cytosol)

82. 2-dehydropantoate 2-reductase (DPR), EC 1.1.1.169
   2-Dehydropantoate + H+ + NADPH → NADP+ + (R)-Pantoate  (cytosol)
   Genes: G_MBLCLPDI_00379

83. Pantothenate synthase (PANTS), EC 6.3.2.1
   Beta-Alanine + ATP + (R)-Pantoate → AMP + H+ + (R)-Pantothenate + Diphosphate  (cytosol)

84. Pantothenate kinase (PNTK), EC 2.7.1.33
   ATP + (R)-Pantothenate → D-4'-Phosphopantothenate + ADP + H+  (cytosol)
   Genes: G_MBLCLPDI_01350 or G_MBLCLPDI_01775

85. Phosphopantothenate-cysteine ligase (PPNCL2), EC 6.3.2.5
   D-4'-Phosphopantothenate + CTP + L-Cysteine → N-((R)-4-Phosphopantothenoyl)-L-cysteine + CMP + H+ + Diphosphate  (cytosol)
   Genes: G_MBLCLPDI_01306

86. Phosphopantothenoylcysteine decarboxylase (PPCDC), EC 4.1.1.36
   N-((R)-4-Phosphopantothenoyl)-L-cysteine + H+ → CO2 + Pantetheine 4'-phosphate  (cytosol)
   Genes: G_MBLCLPDI_01306

87. Pantetheine-phosphate adenylyltransferase (PTPATi), EC 2.7.7.3
   ATP + H+ + Pantetheine 4'-phosphate → Dephospho-CoA + Diphosphate  (cytosol)
   Genes: G_MBLCLPDI_00723

88. Dephospho-CoA kinase (DPCOAK), EC 2.7.1.24
   ATP + Dephospho-CoA → ADP + CoA + H+  (cytosol)
   Genes: G_MBLCLPDI_01380

89. NAD diphosphatase (NADDP), EC 3.6.1.22, 3.6.1.9
   H2O + NAD+ → AMP + 2 H+ + NMN  (cytosol)
   Genes: G_MBLCLPDI_01596

90. Nicotinamide-nucleotide adenylyltransferase (NMNAT), EC 2.7.7.1, 2.7.7.18
   ATP + H+ + NMN → NAD+ + Diphosphate  (cytosol)
   Genes: G_MBLCLPDI_01370

91. NAD kinase (NADK), EC 2.7.1.23
   ATP + NAD+ → ADP + H+ + NADP+  (cytosol)
   Genes: G_MBLCLPDI_00649

92. NAD synthase (nh3) (NADS1), EC 6.3.1.5, 6.3.5.1
   ATP + Deamino-NAD+ + Ammonium → AMP + H+ + NAD+ + Diphosphate  (cytosol)
   Genes: G_MBLCLPDI_00311

93. Nicotinamidase (NNAM), EC 3.5.1.19
   H2O + Nicotinamide → Nicotinate + Ammonium  (cytosol)
   Genes: G_MBLCLPDI_00169 or G_MBLCLPDI_01582

94. Octanoate non-lipoylated apo domain ligase (OCTNLL)
   ATP + H+ + Octanoate (n-C8:0) → AMP + Octanoate (protein bound) + Diphosphate  (cytosol)
   Genes: G_MBLCLPDI_01833

95. O-succinylbenzoate-CoA synthase (SUCBZS), EC 4.2.1.113
   2-Succinyl-6-hydroxy-2,4-cyclohexadiene-1-carboxylate → H2O + O-Succinylbenzoate  (cytosol)

96. O-succinylbenzoate-CoA ligase (SUCBZL), EC 6.2.1.26
   ATP + CoA + O-Succinylbenzoate → AMP + Diphosphate + O-Succinylbenzoyl-CoA  (cytosol)
   Genes: G_MBLCLPDI_00974

97. Naphthoate synthase (NPHS), EC 4.1.3.36
   O-Succinylbenzoyl-CoA → CoA + 1,4-Dihydroxy-2-naphthoate  (cytosol)
   Genes: G_MBLCLPDI_00973

98. Glutamate-1-semialdehyde aminotransferase (G1SAT), EC 5.4.3.8
   L-Glutamate 1-semialdehyde ⇌ 5-Amino-4-oxopentanoate  (cytosol)
   Genes: G_MBLCLPDI_01856

99. Porphobilinogen synthase (PPBNGS), EC 4.2.1.24
   2 5-Amino-4-oxopentanoate → 2 H2O + H+ + Porphobilinogen  (cytosol)
   Genes: G_MBLCLPDI_01857

100. Hydroxymethylbilane synthase (HMBS), EC 2.5.1.61, 4.3.1.8
   H2O + 4 Porphobilinogen → Hydroxymethylbilane + 4 Ammonium  (cytosol)
   Genes: G_MBLCLPDI_01858

101. Uroporphyrinogen-III synthase (UPP3S), EC 4.2.1.75
   Hydroxymethylbilane → H2O + Uroporphyrinogen III  (cytosol)

102. Glutamyl-tRNA reductase (GLUTRR), EC 1.2.1.70
   L-Glutamyl-tRNA(Glu) + H+ + NADPH → L-Glutamate 1-semialdehyde + NADP+ + TRNA (Glu)  (cytosol)
   Genes: G_MBLCLPDI_01859

103. Glutamyl-tRNA synthetase (GLUTRS), EC 6.1.1, 6.1.1.17, 6.1.1.24
   ATP + L-Glutamate + TRNA (Glu) → AMP + L-Glutamyl-tRNA(Glu) + Diphosphate  (cytosol)
   Genes: G_MBLCLPDI_01336

Genes: G_MBLCLPDI_01795, G_MBLCLPDI_00684, G_MBLCLPDI_00504, G_MBLCLPDI_00964, G_MBLCLPDI_01106, G_MBLCLPDI_01107, G_MBLCLPDI_00233, G_MBLCLPDI_00966, G_MBLCLPDI_00858, G_MBLCLPDI_00560, G_MBLCLPDI_01411, G_MBLCLPDI_01413, G_MBLCLPDI_01210, G_MBLCLPDI_01313, G_MBLCLPDI_00851, G_MBLCLPDI_00848, G_MBLCLPDI_01579, G_MBLCLPDI_01380, G_MBLCLPDI_00379, G_MBLCLPDI_01045, G_MBLCLPDI_01138, G_MBLCLPDI_00787, G_MBLCLPDI_00031, G_MBLCLPDI_01856, G_MBLCLPDI_00066, G_MBLCLPDI_01546, G_MBLCLPDI_01859, G_MBLCLPDI_01336, G_MBLCLPDI_01561, G_MBLCLPDI_01414, G_MBLCLPDI_00222, G_MBLCLPDI_00648, G_MBLCLPDI_00809, G_MBLCLPDI_01858, G_MBLCLPDI_01139, G_MBLCLPDI_01415, G_MBLCLPDI_00614, G_MBLCLPDI_00552, G_MBLCLPDI_00980, G_MBLCLPDI_00685, G_MBLCLPDI_00999, G_MBLCLPDI_01105, G_MBLCLPDI_01117, G_MBLCLPDI_01596, G_MBLCLPDI_00649, G_MBLCLPDI_00311, G_MBLCLPDI_01370, G_MBLCLPDI_00169, G_MBLCLPDI_01582, G_MBLCLPDI_00973, G_MBLCLPDI_01833, G_MBLCLPDI_01350, G_MBLCLPDI_01775, G_MBLCLPDI_01857, G_MBLCLPDI_01306, G_MBLCLPDI_00723, G_MBLCLPDI_00986, G_MBLCLPDI_00967, G_MBLCLPDI_00965, G_MBLCLPDI_00977, G_MBLCLPDI_00979, G_MBLCLPDI_00981, G_MBLCLPDI_00974, G_MBLCLPDI_01140